Glyoxylate and dicarboxylate metabolism in Helicobacter suis
Subsystem of 104628.50 (emmamglass/ProbioticsAndWomensHealth), a genome-scale metabolic model of Helicobacter suis. It holds 5 reactions and 11 genes.
The model file names no subsystems; reactions are grouped by the subsystem or pathway that their identifiers have in BiGG, VMH, KEGG or MetaCyc, so a group may be only a fragment of its pathway.
Identifiers like hbi:HBZC1_13550 are KEGG genes, often of other species, which seem to stand in for this genome's matching genes.

1. Nad+ Oxidoreductase, EC 1.17.1.9, 1.2.1.2
   NAD + Formate => NADH + CO2  (cytosol)
   Genes: hbi:HBZC1_13550 or hbi:HBZC1_13530 or hhm:BN341_4870

2. Phosphoglycolate Phosphatase, Glyoxysomal, EC 3.1.3.18
   2-Phosphoglycolate + H2O => Phosphate + Glycolate  (cytosol)
   Genes: ham:HALO0065

3. (S)-2-Hydroxy-Acid Oxidase, EC 1.1.3.15
   O2 + Glycolate => H2O2 + Glyoxalate  (cytosol)
   Genes: ftq:RO31_1351 or hhm:BN341_430 or dao:Desac_0637 or hhm:BN341_16590 or dmi:Desmer_0190

4. Glycolate dehydrogenase (NAD), EC 1.1.1.26, 1.1.1.29, 1.1.99.14
   NAD + Glycolate <=> NADH + Glyoxalate + H+  (cytosol)
   Genes: hbi:HBZC1_05940

5. CAT, EC 1.11.1.21, 1.11.1.6
   2 H2O2 => 2 H2O + O2  (cytosol)
   Genes: hfe:HFELIS_15140

Genes: hbi:HBZC1_13550, hbi:HBZC1_13530, hhm:BN341_4870, ftq:RO31_1351, hhm:BN341_430, dao:Desac_0637, hhm:BN341_16590, dmi:Desmer_0190, hbi:HBZC1_05940, ham:HALO0065, hfe:HFELIS_15140